AGORA 1.03 Bacteroides sp. D20: Peptide metabolism
Organism: Bacteroides sp. D20
18 reactions and 5 genes.

1. Hydrolysis of L-alanyl-L-aspartate (ALAASP1c)
   L-alanyl-L-aspartate + H2O <=> L-alanine + L-aspartate(1-)  (cytosol)
   Genes: 585543.3.peg.1170 or 585543.3.peg.1225 or 585543.3.peg.126 or 585543.3.peg.2489 or 585543.3.peg.466

2. Hydrolysis of L-alanyl-L-glutamine (ALAGLN1c)
   L-alanyl-L-glutamine + H2O <=> L-alanine + L-glutamine  (cytosol)
   Genes: 585543.3.peg.1170 or 585543.3.peg.1225 or 585543.3.peg.126 or 585543.3.peg.2489 or 585543.3.peg.466

3. Hydrolysis of L-alanyl-L-glutamate (ALAGLU1c)
   L-alanyl-L-glutamate + H2O <=> L-alanine + L-glutamate(1-)  (cytosol)
   Genes: 585543.3.peg.1170 or 585543.3.peg.1225 or 585543.3.peg.126 or 585543.3.peg.2489 or 585543.3.peg.466

4. Hydrolysis of L-alanylglycine (ALAGLY1c)
   L-alanylglycine + H2O <=> L-alanine + Glycine  (cytosol)
   Genes: 585543.3.peg.1170 or 585543.3.peg.1225 or 585543.3.peg.126 or 585543.3.peg.2489 or 585543.3.peg.466

5. Hydrolysis of L-alanyl-L-histidine (ALAHIS1c)
   L-alanyl-L-histidine + H2O <=> L-alanine + L-histidine  (cytosol)
   Genes: 585543.3.peg.1170 or 585543.3.peg.1225 or 585543.3.peg.126 or 585543.3.peg.2489 or 585543.3.peg.466

6. Hydrolysis of L-alanyl-L-leucine (ALALEU1c)
   L-alanyl-L-leucine + H2O <=> L-alanine + L-leucine  (cytosol)
   Genes: 585543.3.peg.1170 or 585543.3.peg.1225 or 585543.3.peg.126 or 585543.3.peg.2489 or 585543.3.peg.466

7. Hydrolysis of L-alanyl-L-threonine (ALATHR1c)
   L-alanyl-L-threonine + H2O <=> L-alanine + L-threonine  (cytosol)
   Genes: 585543.3.peg.1170 or 585543.3.peg.1225 or 585543.3.peg.126 or 585543.3.peg.2489 or 585543.3.peg.466

8. Hydrolysis of L-methionyl-L-alanine (METALA1c)
   H2O + L-methionyl-L-alanine <=> L-alanine + L-methionine  (cytosol)
   Genes: 585543.3.peg.1170 or 585543.3.peg.1225 or 585543.3.peg.126 or 585543.3.peg.2489 or 585543.3.peg.466

9. Hydrolysis of Glycyl-L-methionine (GLYMET1c)
   Glycyl-L-methionine + H2O <=> Glycine + L-methionine  (cytosol)
   Genes: 585543.3.peg.1170 or 585543.3.peg.1225 or 585543.3.peg.126 or 585543.3.peg.2489 or 585543.3.peg.466

10. Hydrolysis of Glycyl-L-asparagine (GLYASN1c)
   Glycyl-L-asparagine + H2O <=> L-asparagine + Glycine  (cytosol)
   Genes: 585543.3.peg.1170 or 585543.3.peg.1225 or 585543.3.peg.126 or 585543.3.peg.2489 or 585543.3.peg.466

11. Hydrolysis of Glycyl-L-aspartate (GLYASP1c)
   Glycyl-L-aspartate + H2O <=> L-aspartate(1-) + Glycine  (cytosol)
   Genes: 585543.3.peg.1170 or 585543.3.peg.1225 or 585543.3.peg.126 or 585543.3.peg.2489 or 585543.3.peg.466

12. Hydrolysis of Glycyl-L-glutamine (GLYGLN1c)
   Glycyl-L-glutamine + H2O <=> L-glutamine + Glycine  (cytosol)
   Genes: 585543.3.peg.1170 or 585543.3.peg.1225 or 585543.3.peg.126 or 585543.3.peg.2489 or 585543.3.peg.466

13. Hydrolysis of Glycyl-L-glutamate (GLYGLU1c)
   Glycyl-L-glutamate + H2O <=> L-glutamate(1-) + Glycine  (cytosol)
   Genes: 585543.3.peg.1170 or 585543.3.peg.1225 or 585543.3.peg.126 or 585543.3.peg.2489 or 585543.3.peg.466

14. Hydrolysis of Glycylleucine (GLYLEUHYDROc), EC 3.4.11.2
   Glycylleucine + H2O <=> Glycine + L-leucine  (cytosol)
   Genes: 585543.3.peg.1170 or 585543.3.peg.1225 or 585543.3.peg.126 or 585543.3.peg.2489 or 585543.3.peg.466

15. Hydrolysis of Glycylphenylalanine (GLYPHEHYc), EC 3.4.11.2, 3.4.13
   Glycylphenylalanine + H2O <=> Glycine + L-phenylalanine  (cytosol)
   Genes: 585543.3.peg.1170 or 585543.3.peg.1225 or 585543.3.peg.126 or 585543.3.peg.2489 or 585543.3.peg.466

16. Hydrolysis of Prolylglycine (GLYPROPRO1c), EC 3.4.13.18
   Glycylproline + H2O <=> Glycine + L-proline  (cytosol)
   Genes: 585543.3.peg.1170 or 585543.3.peg.1225 or 585543.3.peg.126 or 585543.3.peg.2489 or 585543.3.peg.466

17. Hydrolysis of Glycyl-L-tyrosine (GLYTYR1c)
   Glycyl-L-tyrosine + H2O <=> Glycine + L-tyrosine  (cytosol)
   Genes: 585543.3.peg.1170 or 585543.3.peg.1225 or 585543.3.peg.126 or 585543.3.peg.2489 or 585543.3.peg.466

18. Gly-Cys aminopeptidase (AMPTASEGC)
   Gly-Cys + H2O => L-cysteine + Glycine  (cytosol)
   Genes: 585543.3.peg.1170 or 585543.3.peg.1225 or 585543.3.peg.126 or 585543.3.peg.2489 or 585543.3.peg.466